One subsystem of AGORA2 Enterococcus faecalis OG1RF ATCC 47077, a genome-scale metabolic model of Enterococcus faecalis OG1RF ATCC 47077, version 2.01: 9 reactions and 6 genes.

1. Myo-Inositol 1-Phosphatase, EC 3.1.3.25
   H2O + 1D-myo-inositol 1-phosphate(2-) => myo-inositol + phosphate  (cytosol)
   Genes: 474186.10.peg.1863

2. inositol 2 dehydrogenase, EC 1.1.1.18
   myo-inositol + NAD+ => 2-Inosose + H+ + NADH  (cytosol)
   Genes: 474186.10.peg.1753

3. 2-Inosose dehydratase, EC 4.2.1.44
   2-Inosose => D-2,3-Diketo 4-deoxy-epi-inositol + H2O  (cytosol)
   Genes: 474186.10.peg.1752

4. D-2,3-Diketo 4-deoxy-epi-inositol dehydratase, EC 3.7.1
   D-2,3-Diketo 4-deoxy-epi-inositol + H2O => 2-deoxy-5-keto-D-gluconic acid + H+  (cytosol)
   Genes: 474186.10.peg.1757

5. 5-deoxy-glucuronate isomerase (EC 5.3.1.-), EC 5.3.1.30
   5-Deoxy glucuronic acid <=> 2-deoxy-5-keto-D-gluconic acid  (cytosol)
   Genes: 474186.10.peg.1756

6. 2-Deoxy-5-Keto-D-gluconate kinase, EC 2.7.1.92
   ATP + 2-deoxy-5-keto-D-gluconic acid => ADP + 6-phosphonato-5-dehydro-2-deoxy-D-gluconate(3-) + H+  (cytosol)
   Genes: 474186.10.peg.1756 and 474186.10.peg.1758

7. D-2,3-Dikety 4-deoxy-epi-inisitol dehydratase, EC 3.7.1.22
   D-2,3-Diketo 4-deoxy-epi-inositol + H2O => 5-Deoxy glucuronic acid + H+  (cytosol)
   Genes: 474186.10.peg.1757

8. Myo-Inositol 3-Phosphatase, EC 3.1.3.25
   H2O + 1D-myo-inositol 3-phosphate(2-) => myo-inositol + phosphate  (cytosol)
   Genes: 474186.10.peg.1863

9. Myo-Inositol 4-Phosphatase, EC 3.1.3.25
   H2O + 1D-myo-inositol 4-phosphate(2-) => myo-inositol + phosphate  (cytosol)
   Genes: 474186.10.peg.1863

Genes: 474186.10.peg.1752, 474186.10.peg.1756, 474186.10.peg.1758, 474186.10.peg.1757, 474186.10.peg.1753, 474186.10.peg.1863

Subsystem: Inositol phosphate metabolism